Glycine, serine and threonine metabolism in an organism or community that the file does not name
Subsystem of P1_G12 (Mvgnu/glyclact), a genome-scale metabolic model of an organism or community that the file does not name. It holds 3 reactions and 1 gene.
The model file names no subsystems; reactions are grouped by the subsystem or pathway that their identifiers have in BiGG, VMH, KEGG or MetaCyc, so a group may be only a fragment of its pathway.

1. ALAS
   Glycine + H+ + Succinyl-CoA ⇌ 5-Amino-4-oxopentanoate + CO2 + CoA  (cytosol)

2. BEF
   Betaine aldehyde + FAD + H2O → FADH2 + Glycine betaine + H+  (cytosol)

3. DABAAT, EC 2.6.1.76
   L-2,4-Diaminobutanoate + 2-Oxoglutarate + H+ → L-Aspartate 4-semialdehyde + L-Glutamate  (cytosol)
   Genes: KJGGLKMO_00861